AGORA2 Streptococcus mitis B6: Purine catabolism
Organism: Streptococcus mitis B6
10 reactions and 12 genes.

1. 5aizc decarboxylase, EC 4.1.1.21
   5-amino-1-(5-phospho-D-ribosyl)imidazole-4-carboxylate + H+ => 5-amino-1-(5-phospho-D-ribosyl)imidazole + CO2  (cytosol)
   Genes: (smi_0075 and smi_0074) or smi_0075 or smi_0074

2. 5-Hydroxyisourate amidohydrolase
   5-Hydroxyisourate + H2O <=> 5-Hydroxy-2-oxo-4-ureido-2,5-dihydro-1H-imidazole-5-carboxylate + H+  (cytosol)
   Genes: smi_1057 or YP_003446169.1

3. 5-Nucleotidase (IMP), EC 3.1.3.5, 3.1.3.99
   H2O + IMP => Inosine + phosphate  (cytosol)
   Genes: YP_003447119.1

4. Purine-Nucleoside Phosphorylase (Inosine), EC 2.4.2.1, 2.4.2.15
   Inosine + phosphate <=> Hypoxanthine + alpha-D-Ribose 1-phosphate  (cytosol)
   Genes: smi_0876 or smi_0879 or YP_003445992.1

5. Purine-Nucleoside Phosphorylase (Deoxyinosine), EC 2.4.2.1, 2.4.2.4
   Deoxyinosine + phosphate <=> 2-Deoxy-D-ribose 1-phosphate + Hypoxanthine  (cytosol)
   Genes: YP_003445992.1 or smi_0876 or smi_0879

6. Purine-Nucleoside Phosphorylase (Deoxyadenosine), EC 2.4.2.1
   2-deoxyadenosine + phosphate <=> 2-Deoxy-D-ribose 1-phosphate + Adenine  (cytosol)
   Genes: smi_0876 or smi_0879 or YP_003445992.1

7. Purine-Nucleoside Phosphorylase (Deoxyguanosine), EC 2.4.2.1, 2.4.2.4
   Deoxyguanosine + phosphate <=> 2-Deoxy-D-ribose 1-phosphate + Guanine  (cytosol)
   Genes: YP_003445992.1 or smi_0879 or smi_0876

8. Purine-Nucleoside Phosphorylase (Guanosine), EC 2.4.2.1, 2.4.2.15
   Guanosine + phosphate <=> Guanine + alpha-D-Ribose 1-phosphate  (cytosol)
   Genes: YP_003445992.1 or smi_0879 or smi_0876

9. Urate-3-ribonucleoside:orthophosphate D-ribosyltransferase
   phosphate + Urate-3-ribonucleoside <=> alpha-D-Ribose 1-phosphate + Urate  (cytosol)
   Genes: smi_0889

10. xanthine phosphoribosyltransferase, EC 2.4.2.22, 2.4.2.8
   5-Phospho-alpha-D-ribose 1-diphosphate + Xanthine => Diphosphate + Xanthosine 5-phosphate  (cytosol)
   Genes: smi_0011 or (YP_003445646.1 or smi_0528)